Cardiolipin Biosynthesis CL(12:0/i-16:0/a-25:0/a-25:0) (SMP0268680)

Organism: Mus musculus
Category: Metabolite Pathway / Metabolic

Description
Cardiolipin (CL) is an important component of the inner mitochondrial membrane where it constitutes about 20% of the total lipid composition. It is essential for the optimal function of numerous enzymes that are involved in mitochondrial energy metabolism (Wikipedia). Cardiolipin biosynthesis occurs mainly in the mitochondria, but there also exists an alternative synthesis route for CDP-diacylglycerol that takes place in the endoplasmic reticulum. This second route may supplement this pathway. All membrane-localized enzymes are coloured dark green in the image. First, dihydroxyacetone phosphate (or glycerone phosphate) from glycolysis is used by the cytosolic enzyme glycerol-3-phosphate dehydrogenase [NAD(+)] to synthesize sn-glycerol 3-phosphate. Second, the mitochondrial outer membrane enzyme glycerol-3-phosphate acyltransferase esterifies an acyl-group to the sn-1 position of sn-glycerol 3-phosphate to form 1-acyl-sn-glycerol 3-phosphate (lysophosphatidic acid or LPA). Third, the enzyme 1-acyl-sn-glycerol-3-phosphate acyltransferase converts LPA into phosphatidic acid (PA or 1,2-diacyl-sn-glycerol 3-phosphate) by esterifying an acyl-group to the sn-2 position of the glycerol backbone. PA is then transferred to the inner mitochondrial membrane to continue cardiolipin synthesis. Fourth, magnesium-dependent phosphatidate cytidylyltransferase catalyzes the conversion of PA into CDP-diacylglycerol. Fifth, CDP-diacylglycerol--glycerol-3-phosphate 3-phosphatidyltransferase synthesizes phosphatidylglycerophosphate (PGP). Sixth, phosphatidylglycerophosphatase and protein-tyrosine phosphatase dephosphorylates PGP to form phosphatidylglycerol (PG). Last, cardiolipin synthase catalyzes the synthesis of cardiolipin by transferring a phosphatidyl group from a second CDP-diacylglycerol to PG. It requires a divalent metal cation cofactor.

References
PMID 3027100, PMID 3755721, PMID 3015943, PMID 1721057, PMID 16682971, PMID 16141072